One subsystem of AGORA2 Campylobacter jejuni subsp jejuni 110 21, a genome-scale metabolic model of Campylobacter jejuni subsp jejuni 110 21, version 2.01: 9 reactions and 12 genes.

reaction | equation | compartment | EC | gene rule | PMID
Carbamoyl-Phosphate Synthase (Glutamine-Hydrolysing) | 2 ATP + L-glutamine + H2O + Bicarbonate → 2 ADP + Carbamoyl phosphate + L-glutamate + 2 H+ + phosphate | cytosol | 6.3.5.5 | 889214.3.624_1.peg or 889214.3.687_4.peg | -
aspartate carbamoyltransferase | L-aspartate + Carbamoyl phosphate → N-Carbamoyl-L-aspartate + H+ + phosphate | cytosol | 2.1.3.2 | 889214.3.110_5.peg | -
Dihydroorotase | (S)-dihydroorotate + H2O ⇌ N-Carbamoyl-L-aspartate + H+ | cytosol | 3.5.2.3 | 889214.3.1583_6.peg | -
CTP Synthase (Glutamine) | ATP + L-glutamine + H2O + UTP → ADP + CTP + L-glutamate + 2 H+ + phosphate | cytosol | 6.3.4.2 | 889214.3.851_19.peg | -
dihydoorotic acid dehydrogenase (quinone8) | (S)-dihydroorotate + Ubiquinone-8 → Orotate + Ubiquinol-8 | cytosol | 1.3.5.2 | 889214.3.1477_7.peg | -
Orotidine-5-phosphate pyrophosphate phosphoribosyltransferase | Orotate + 5-Phospho-alpha-D-ribose 1-diphosphate → Orotidine 5-phosphate + Diphosphate | cytosol | 2.4.2.10 | 889214.3.204_13.peg | -
Orotidine-5-Phosphate Decarboxylase | H+ + Orotidine 5-phosphate → CO2 + UMP | cytosol | 4.1.1.23 | 889214.3.523_14.peg | -
dihydroorotic acid (menaquinone-8) | (S)-dihydroorotate + Menaquinone 8 → Menaquinol 8 + Orotate | cytosol | 1.3.5.2 | 889214.3.1477_7.peg | -
yUMP synthetase | alpha-D-Ribose 5-phosphate + uracil ⇌ H2O + Pseudouridine 5-phosphate | cytosol | 4.2.1.70 | (CJE3_RS03810 and CJE3_RS07860) or (CJE3_RS03170 and unknown genes and WP_002853086.1 and unknown gene) | -

Subsystem: Pyrimidine synthesis